One subsystem of Path2Models BMID000000141401, a genome-scale metabolic model of Salmonella paratyphi A (strain ATCC 9150 / SARB42): 12 reactions and 21 genes.
The model assigns no subsystems; reactions are grouped by the KEGG pathway of their KEGG reaction, so a group may be only a fragment of its pathway. Arrows are two-way because the pipeline did not curate directions.

reaction | equation | compartment | EC | gene rule | PMID
ATP:(R)-glycerate 3-phosphotransferase | H(+) + 3-phospho-D-glycerate + ADP <=> D-glycerate + ATP | intracellular | 2.7.1.31 | SPA0377 or SPA2198 or SPA2824 or SPA3116 or MetaCyc_GH9O_3032_MONOMER | -
Digalactosyl-diacylglycerol galactohydrolase | 3-[alpha-D-galactosyl-(1->6)-beta-D-galactosyl]-1,2-diacyl-sn-glycerol + H2O <=> D-galactopyranose + 1,2-diacyl-3-beta-D-galactosyl-sn-glycerol | intracellular | 3.2.1.22 | SPA4116 | -
ATP:glycerone phosphotransferase | H(+) + ADP + glycerone phosphate <=> ATP + glycerone | intracellular | 2.7.1.29 | - | -
glycerol:NAD+ 2-oxidoreductase | H(+) + NADH(2-) + glycerone <=> NAD(+) + alditol | intracellular | 1.1.1.1, 1.1.1.14, 1.1.1.287, 1.1.1.6, 1.1.99.22 | SPA3953 or MetaCyc_GH9O_4373_MONOMER or MetaCyc_GH9O_5081_MONOMER | -
ATP:glycerol 3-phosphotransferase | H(+) + sn-glycerol 3-phosphate(2-) + ADP <=> ATP + alditol | intracellular | 2.7.1.30 | SPA3929 or MetaCyc_GH9O_5051_MONOMER | -
glycerol:NADP+ 2-oxidoreductase (glycerone-forming) | H(+) + glycerone + NADPH <=> NADP(+) + alditol | intracellular | 1.1.1.-, 1.1.1.156 | SPA3953 | -
sn-glycerol-3-phosphate phosphohydrolase | H2O + sn-glycerol 3-phosphate(2-) <=> alditol + phosphate | intracellular | 3.1.3.21 | SPA3929 | -
acyl-CoA:1-acyl-sn-glycerol-3-phosphate 2-O-acyltransferase | a 1,2-diacylglycerol-3-phosphate + CoA <=> 1-acyl-sn-glycerol 3-phosphate + acyl-CoA | intracellular | 2.3.1.51 | SPA3042 or MetaCyc_GH9O_3953_MONOMER | -
acyl-CoA:sn-glycerol-3-phosphate 1-O-acyltransferase | CoA + 1-acyl-sn-glycerol 3-phosphate <=> acyl-CoA + sn-glycerol 3-phosphate(2-) | intracellular | 2.3.1.15 | SPA1659 or SPA3075 or SPA4052 or MetaCyc_GH9O_3992_MONOMER or MetaCyc_GH9O_5207_MONOMER | -
Phosphatidylglycerol:membrane-derived-oligosaccharide-D-glucose glycerophosphotransferase | Diglucosyl-diacylglycerol + sn-glycerol 3-phosphate(2-) <=> Glycerophosphoglycoglycerolipid + 1,2-diacyl-sn-glycerol | intracellular | 2.7.8.20 | SPA4355 | -
ATP:1,2-diacylglycerol 3-phosphotransferase | H(+) + a 1,2-diacylglycerol-3-phosphate + ADP <=> ATP + 1,2-diacyl-sn-glycerol | intracellular | 2.7.1.107 | SPA4053 or MetaCyc_GH9O_5208_MONOMER | -
1,2-diacyl-sn-glycerol 3-phosphate phosphohydrolase | 1,2-diacyl-sn-glycerol + phosphate <=> a 1,2-diacylglycerol-3-phosphate + H2O | intracellular | 3.1.3.4, 3.1.3.81 | SPA4053 | -

Genes: SPA0377, SPA2198, SPA2824, SPA3116, MetaCyc_GH9O_3032_MONOMER, SPA3042, MetaCyc_GH9O_3953_MONOMER, SPA1659, SPA3075, SPA4052, MetaCyc_GH9O_3992_MONOMER, MetaCyc_GH9O_5207_MONOMER, SPA3929, MetaCyc_GH9O_5051_MONOMER, SPA3953, MetaCyc_GH9O_4373_MONOMER, MetaCyc_GH9O_5081_MONOMER, SPA4116, SPA4355, SPA4053, MetaCyc_GH9O_5208_MONOMER

Subsystem: Glycerolipid metabolism